One subsystem of BiGGr 562_46723, a genome-scale metabolic model of Escherichia coli (genome 562.46723): 58 reactions and 27 genes.
The model file names no subsystems; reactions are grouped by the subsystem or pathway that their identifiers have in BiGG, VMH, KEGG or MetaCyc, so a group may be only a fragment of its pathway.

1. Guanine transport via diffusion (extracellular to periplasm)
   guanine [extracellular space] <=> guanine [periplasm]
   Genes: LKOMKNJG_04124

2. inosine transport via diffusion (extracellular to periplasm)
   inosine [extracellular space] <=> inosine [periplasm]
   Genes: LKOMKNJG_04124

3. Coprogen transport via ton system (extracellular)
   Coprogen [extracellular space] + hydron [periplasm] => Coprogen [periplasm] + hydron [cytosol]
   Genes: LKOMKNJG_03218 and (LKOMKNJG_02970 and LKOMKNJG_00807 and LKOMKNJG_00806)

4. maltoseMaltotriose transport via diffusion (extracellular to periplasm) irreversible
   maltose [extracellular space] => maltose [periplasm]
   Genes: LKOMKNJG_05042

5. glucose transport via diffusion (extracellular to periplasm)
   D-glucopyranose [extracellular space] => D-glucopyranose [periplasm]
   Genes: LKOMKNJG_05042

6. Fe-enterobactin transport via ton system (extracellular)
   Fe-enterobactin [extracellular space] + hydron [periplasm] => Fe-enterobactin [periplasm] + hydron [cytosol]
   Genes: LKOMKNJG_03963 and (LKOMKNJG_02970 and LKOMKNJG_00807 and LKOMKNJG_00806)

7. Maltotriose transport via diffusion (extracellular to periplasm) irreversible
   Maltotriose [extracellular space] => Maltotriose [periplasm]
   Genes: LKOMKNJG_05042

8. MaltotetraoseMaltotriose transport via diffusion (extracellular to periplasm) irreversible
   Maltotetraose [extracellular space] => Maltotetraose [periplasm]
   Genes: LKOMKNJG_05042

9. MaltopentaoseMaltotriose transport via diffusion (extracellular to periplasm) irreversible
   Maltopentaose [extracellular space] => Maltopentaose [periplasm]
   Genes: LKOMKNJG_05042

10. deoxyuridine transport via diffusion (extracellular to periplasm)
   2'-deoxyuridine [extracellular space] <=> 2'-deoxyuridine [periplasm]
   Genes: LKOMKNJG_04124

11. aerobactin secretion (to extracellular)
   aerobactinate(3-) [periplasm] + hydron [periplasm] => aerobactinate(3-) [extracellular space] + hydron [cytosol]

12. uridine transport via diffusion (extracellular to periplasm)
   uridine [extracellular space] <=> uridine [periplasm]
   Genes: LKOMKNJG_04124

13. protoheme transport irreversible out via diffusion (periplasm to extracellular)
   ferroheme b(2-) [periplasm] => ferroheme b(2-) [extracellular space]

14. Fatty acid (dodecanoate) transport via facilitated irreversible diffusion (extracellular to periplasm)
   dodecanoate [extracellular space] => dodecanoate [periplasm]
   Genes: LKOMKNJG_01489

15. Tetradecanoate transport via facilitated irreversible diffusion (extracellular to periplasm)
   tetradecanoate [extracellular space] => tetradecanoate [periplasm]
   Genes: LKOMKNJG_01489

16. Hexadecanoate transport via facilitated irreversible diffusion (extracellular to periplasm)
   hexadecanoate [extracellular space] => hexadecanoate [periplasm]
   Genes: LKOMKNJG_01489

17. Octadecanoate transport via facilitated irreversible diffusion (extracellular to periplasm)
   octadecanoate [extracellular space] => octadecanoate [periplasm]
   Genes: LKOMKNJG_01489

18. Octadecenoate (n-C18:1) transport via facilitated irreversible diffusion (extracellular to periplasm)
   oleate [extracellular space] => oleate [periplasm]
   Genes: LKOMKNJG_01489

19. Ferrichrome transport via ton system (extracellular)
   Ferrichrome [extracellular space] + hydron [periplasm] => Ferrichrome [periplasm] + hydron [cytosol]
   Genes: (LKOMKNJG_02970 and LKOMKNJG_00807 and LKOMKNJG_00806) and LKOMKNJG_04467

20. Aerobactin transport via ton system (extracellular)
   Aerobactin [extracellular space] + hydron [periplasm] => Aerobactin [periplasm] + hydron [cytosol]

21. adenosine transport via diffusion (extracellular to periplasm)
   adenosine [extracellular space] <=> adenosine [periplasm]
   Genes: LKOMKNJG_04124

22. Fe(III)hydroxamine transport via ton system (extracellular)
   Fe(III)hydroxamate [extracellular space] + hydron [periplasm] => Fe(III)hydroxamate [periplasm] + hydron [cytosol]
   Genes: (LKOMKNJG_02970 and LKOMKNJG_00807 and LKOMKNJG_00806) and LKOMKNJG_04467

23. 1,4-alpha-D-glucan transport via diffusion (extracellular to periplasm) irreversible
   1,4-alpha-D-glucan [extracellular space] => 1,4-alpha-D-glucan [periplasm]
   Genes: LKOMKNJG_05042

24. deoxyadenosine transport via diffusion (extracellular to periplasm)
   2'-deoxyadenosine [extracellular space] <=> 2'-deoxyadenosine [periplasm]
   Genes: LKOMKNJG_04124

25. deoxycytidine transport via diffusion (extracellular to periplasm)
   2'-deoxycytidine [extracellular space] <=> 2'-deoxycytidine [periplasm]
   Genes: LKOMKNJG_04124

26. N-acetylneuraminate transport via diffusion (extracellular to periplasm)
   N-acetyl-beta-neuraminate [extracellular space] <=> N-acetyl-beta-neuraminate [periplasm]
   Genes: LKOMKNJG_04765 or LKOMKNJG_03562 or LKOMKNJG_01612

27. copper transport out via proton antiport
   copper(1+) [cytosol] + hydron [extracellular space] => copper(1+) [extracellular space] + hydron [cytosol]
   Genes: LKOMKNJG_03976 and LKOMKNJG_03974 and LKOMKNJG_03975 and LKOMKNJG_03973

28. Tetradecenoate transport via facilitated irreversible diffusion (extracellular to periplasm)
   myristoleate [extracellular space] => myristoleate [periplasm]
   Genes: LKOMKNJG_01489

29. Hexadecenoate transport via facilitated irreversible diffusion (extracellular to periplasm)
   palmitoleate [extracellular space] => palmitoleate [periplasm]
   Genes: LKOMKNJG_01489

30. Maltohexaose transport via diffusion (extracellular to periplasm) irreversible
   Maltohexaose [extracellular space] => Maltohexaose [periplasm]
   Genes: LKOMKNJG_05042

31. Ferric 2,3-dihydroxybenzoylserine transport via ton system (extracellular)
   Ferric 2,3-dihydroxybenzoylserine [extracellular space] + hydron [periplasm] => Ferric 2,3-dihydroxybenzoylserine [periplasm] + hydron [cytosol]
   Genes: ((LKOMKNJG_02970 and LKOMKNJG_00807 and LKOMKNJG_00806) and LKOMKNJG_03693) or ((LKOMKNJG_02970 and LKOMKNJG_00807 and LKOMKNJG_00806) and LKOMKNJG_01672)

32. Ferroxamine transport via ton system (extracellular)
   Generic ferrioxamine-Fe-III [extracellular space] + hydron [periplasm] => Generic ferrioxamine-Fe-III [periplasm] + hydron [cytosol]
   Genes: LKOMKNJG_04467 and (LKOMKNJG_02970 and LKOMKNJG_00807 and LKOMKNJG_00806)

33. myo-inositol phosphate transport via diffusion (extracellular to periplasm)
   myo-inositol hexakisphosphate(12-) [extracellular space] => myo-inositol hexakisphosphate(12-) [periplasm]

34. Chloramphenicol transport via TolC system
   chloramphenicol [periplasm] + hydron [periplasm] => chloramphenicol [extracellular space] + hydron [cytosol]
   Genes: (LKOMKNJG_04071 and LKOMKNJG_00775 and LKOMKNJG_01377) or (LKOMKNJG_04071 and LKOMKNJG_00775 and LKOMKNJG_04072)

35. Fusidic acid transport via TolC system
   Fusidic acid [periplasm] + hydron [periplasm] => Fusidic acid [extracellular space] + hydron [cytosol]
   Genes: (LKOMKNJG_04071 and LKOMKNJG_00775 and LKOMKNJG_04072) or (LKOMKNJG_04071 and LKOMKNJG_00775 and LKOMKNJG_01377)

36. Minocycline transport via TolC system
   hydron [periplasm] + minocycline zwitterion [periplasm] => hydron [cytosol] + minocycline zwitterion [extracellular space]
   Genes: (LKOMKNJG_04071 and LKOMKNJG_00775 and LKOMKNJG_01377) or (LKOMKNJG_04071 and LKOMKNJG_00775 and LKOMKNJG_04072)

37. Doxorubicin transport via TolC system
   doxorubicin [periplasm] + hydron [periplasm] => doxorubicin [extracellular space] + hydron [cytosol]
   Genes: (LKOMKNJG_04071 and LKOMKNJG_00775 and LKOMKNJG_04072) or (LKOMKNJG_04071 and LKOMKNJG_00775 and LKOMKNJG_01377)

38. Tetracycline transport via TolC system
   hydron [periplasm] + tetracycline zwitterion [periplasm] => hydron [cytosol] + tetracycline zwitterion [extracellular space]
   Genes: (LKOMKNJG_04071 and LKOMKNJG_00775 and LKOMKNJG_01377) or (LKOMKNJG_04071 and LKOMKNJG_00775 and LKOMKNJG_04072)

39. Methane Transport(extracellular via diffusion)
   methane [extracellular space] <=> methane [periplasm]

40. 2,3-dihydroxypropane 1-sulfonate transport via diffusion
   3-sulfopropanediol(1-) [extracellular space] <=> 3-sulfopropanediol(1-) [periplasm]
   Genes: LKOMKNJG_05223

41. FMN transport, outer membrane
   FMN [periplasm] <=> FMN [extracellular space]
   Genes: LKOMKNJG_03562 or LKOMKNJG_04352 or LKOMKNJG_01612 or LKOMKNJG_02804

42. Cellobiose transport via diffusion (extracellular to periplasm)
   cellobiose [extracellular space] <=> cellobiose [periplasm]
   Genes: LKOMKNJG_04352 or LKOMKNJG_02804 or LKOMKNJG_03562 or LKOMKNJG_01612

43. FAD transport, outer membrane
   FAD [periplasm] <=> FAD [extracellular space]
   Genes: LKOMKNJG_04352 or LKOMKNJG_01612 or LKOMKNJG_02804 or LKOMKNJG_03562

44. 2-Deoxy-D-glucose transport via diffusion (extracellular)
   2-deoxy-D-glucopyranose [extracellular space] <=> 2-deoxy-D-glucopyranose [periplasm]
   Genes: LKOMKNJG_02804 or LKOMKNJG_04352 or LKOMKNJG_01612 or LKOMKNJG_03562

45. sulphoquinovose transport via diffusion
   6-sulfo-alpha-D-quinovose(1-) [extracellular space] <=> 6-sulfo-alpha-D-quinovose(1-) [periplasm]
   Genes: LKOMKNJG_05223

46. Cob(1)alamin transport via ton system (extermal)
   cob(I)alamin(1-) [extracellular space] + hydron [periplasm] => cob(I)alamin(1-) [periplasm] + hydron [cytosol]
   Genes: (LKOMKNJG_02970 and LKOMKNJG_00807 and LKOMKNJG_00806) and LKOMKNJG_05119

47. Cobinamide transport via ton system (extermal)
   cobinamide [extracellular space] + hydron [periplasm] => cobinamide [periplasm] + hydron [cytosol]
   Genes: (LKOMKNJG_02970 and LKOMKNJG_00807 and LKOMKNJG_00806) and LKOMKNJG_05119

48. 1-O-methyl-Beta-D-glucuronate via diffusion (extracellular)
   1-O-methyl-Beta-D-glucuronate [extracellular space] <=> 1-O-methyl-Beta-D-glucuronate [periplasm]
   Genes: LKOMKNJG_02804 or LKOMKNJG_04352 or LKOMKNJG_01612 or LKOMKNJG_03562

49. Ai2 transport, outer membrane
   (2R,4S)-2-methyltetrahydrofuran-2,3,3,4-tetrol [extracellular space] <=> (2R,4S)-2-methyltetrahydrofuran-2,3,3,4-tetrol [periplasm]
   Genes: LKOMKNJG_01612 or LKOMKNJG_03562 or LKOMKNJG_04352 or LKOMKNJG_02804

50. cesium transport via diffusion
   caesium(1+) [extracellular space] <=> caesium(1+) [periplasm]
   Genes: LKOMKNJG_03562 or LKOMKNJG_01612 or LKOMKNJG_04352 or LKOMKNJG_02804

51. Adenosylcobalimin transport via ton system (extermal)
   cobamamide [extracellular space] + hydron [periplasm] => cobamamide [periplasm] + hydron [cytosol]
   Genes: (LKOMKNJG_02970 and LKOMKNJG_00807 and LKOMKNJG_00806) and LKOMKNJG_05119

52. methylphosphonic acid transport via diffusion (extracellular to periplasm)
   methylphosphonate(1-) [extracellular space] <=> methylphosphonate(1-) [periplasm]
   Genes: LKOMKNJG_03562 or LKOMKNJG_04352 or LKOMKNJG_01612 or LKOMKNJG_02804

53. p-aminobenzoyl glutamate transport via diffusion (extracellular to periplasm)
   N-(4-aminobenzoyl)-L-glutamate [extracellular space] <=> N-(4-aminobenzoyl)-L-glutamate [periplasm]
   Genes: LKOMKNJG_04352 or LKOMKNJG_02804 or LKOMKNJG_01612 or LKOMKNJG_03562

54. Ferric-dicitrate transport via ton system (extracellular)
   Fe(III)dicitrate [extracellular space] + hydron [periplasm] => Fe(III)dicitrate [periplasm] + hydron [cytosol]
   Genes: GAP

55. Novobiocin transport via TolC system
   hydron [periplasm] + novobiocin [periplasm] => hydron [cytosol] + novobiocin [extracellular space]
   Genes: (LKOMKNJG_04071 and LKOMKNJG_00775 and LKOMKNJG_01377) or (LKOMKNJG_04071 and LKOMKNJG_00775 and LKOMKNJG_04072)

56. Novobiocin transport via diffusion (extracellular to periplasm)
   novobiocin [extracellular space] <=> novobiocin [periplasm]
   Genes: none (spontaneous)

57. Rifampin transport via TolC system
   hydron [periplasm] + rifampicin [periplasm] => hydron [cytosol] + rifampicin [extracellular space]
   Genes: (LKOMKNJG_04071 and LKOMKNJG_00775 and LKOMKNJG_04072) or (LKOMKNJG_04071 and LKOMKNJG_00775 and LKOMKNJG_01377)

58. Rifampin transport via diffusion (extracellular to periplasm)
   rifampicin [extracellular space] <=> rifampicin [periplasm]
   Genes: none (spontaneous)

Genes: LKOMKNJG_04124, LKOMKNJG_03218, LKOMKNJG_02970, LKOMKNJG_00807, LKOMKNJG_00806, LKOMKNJG_05042, LKOMKNJG_03963, LKOMKNJG_01489, LKOMKNJG_04467, LKOMKNJG_04765, LKOMKNJG_03562, LKOMKNJG_01612, LKOMKNJG_03976, LKOMKNJG_03974, LKOMKNJG_03975, LKOMKNJG_03973, LKOMKNJG_03693, LKOMKNJG_01672, LKOMKNJG_04071, LKOMKNJG_00775, LKOMKNJG_01377, LKOMKNJG_04072, LKOMKNJG_05223, LKOMKNJG_04352, LKOMKNJG_02804, LKOMKNJG_05119, GAP

Subsystem: Transport, Outer Membrane